Pantothenate and CoA biosynthesis in an organism or community that the file does not name
Subsystem of . (ModelSEED/MicrobiomeNotebooks), a genome-scale metabolic model of an organism or community that the file does not name. It holds 13 reactions and 8 genes.
The model file names no subsystems; reactions are grouped by the subsystem or pathway that their identifiers have in BiGG, VMH, KEGG or MetaCyc, so a group may be only a fragment of its pathway.

reaction | equation | compartment | EC | gene rule | PMID
ATP:pantothenate 4'-phosphotransferase | ATP + PAN => ADP + H+ + 4-phosphopantothenate | cytosol | 2.7.1.33 | BGDBBA_11295 | -
(R)-4'-Phosphopantothenate:L-cysteine ligase | CTP + L-Cysteine + 4-phosphopantothenate => PPi + CMP + 2 H+ + (R)-4'-Phosphopantothenoyl-L-cysteine | cytosol | 6.3.2.5 | BGDBBA_10365 | -
N-[(R)-4'-Phosphopantothenoyl]-L-cysteine carboxy-lyase | H+ + (R)-4'-Phosphopantothenoyl-L-cysteine => CO2 + Phosphopantetheine | cytosol | 4.1.1.36 | BGDBBA_10365 | -
ATP:pantetheine-4'-phosphate adenylyltransferase | ATP + Phosphopantetheine => PPi + Dephospho-CoA | cytosol | 2.7.7.3 | BGDBBA_09700 | -
ATP:dephospho-CoA 3'-phosphotransferase | ATP + Dephospho-CoA => ADP + CoA + H+ | cytosol | 2.7.1.24 | BGDBBA_09465 | -
(R)-4'-Phosphopantothenate:L-cysteine ligase | ATP + L-Cysteine + 4-phosphopantothenate => PPi + AMP + 2 H+ + (R)-4'-Phosphopantothenoyl-L-cysteine | cytosol | 6.3.2.5, 6.3.2.51 | BGDBBA_10365 | -
ATP:pantothenate 4'-phosphotransferase | ATP + N-Pantothenoylcysteine => ADP + H+ + (R)-4'-Phosphopantothenoyl-L-cysteine | cytosol | 2.7.1.33 | BGDBBA_11295 | -
(R)-Pantoate:NADP+ 2-oxidoreductase | NADP + Pantoate <=> NADPH + H+ + 2-Dehydropantoate | cytosol | 1.1.1.169 | BGDBBA_09485 or BGDBBA_06405 | -
5,10-Methylenetetrahydrofolate:3-methyl-2-oxobutanoate hydroxymethyltransferase | H2O + 3-Methyl-2-oxobutanoate + 5-10-Methylenetetrahydrofolate <=> Tetrahydrofolate + 2-Dehydropantoate | cytosol | 2.1.2.11 | BGDBBA_10375 | -
ATP:pantothenate 4'-phosphotransferase | ATP + Pantetheine => ADP + H+ + Phosphopantetheine | cytosol | 2.7.1.33, 2.7.1.34 | BGDBBA_11295 | -
2,3-Dihydroxy-3-methylbutanoate:NADP+ oxidoreductase (isomerizing) | NADPH + H+ + ALCTT <=> NADP + 2,3-Dihydroxy-isovalerate | cytosol | 1.1.1.86 | BGDBBA_09485 or BGDBBA_09485 | -
2,3-Dihydroxy-3-methylbutanoate hydro-lyase | 2,3-Dihydroxy-isovalerate => H2O + 3-Methyl-2-oxobutanoate | cytosol | 4.2.1.9 | BGDBBA_07550 | -
CoA:apo-[acyl-carrier-protein] pantetheinephosphotransferase | CoA + apo-ACP => Adenosine 3-5-bisphosphate + ACP | cytosol | 2.7.8.-, 2.7.8.7 | - | -